A KEGG organism pathway
Organism: Staphylococcus succinus (Prokaryotes > Bacteria > Bacilli > Staphylococcus)
Genes are placed on KEGG's reference pathway by orthology. The organism may not use every step.
Only part of this genome's gene assignments is listed here.

Reaction sequence 1:
(1) beta-D-Glucose 6-phosphate <=> D-Glucono-1,5-lactone 6-phosphate. beta-D-Glucose 6-phosphate + NADP+ <=> D-Glucono-1,5-lactone 6-phosphate + NADPH + H+ (R02736, EC 1.1.1.363, 1.1.1.49). Catalysed by glucose-6-phosphate 1-dehydrogenase: zwf (ACSSAF_06965). Alternatively: beta-D-Glucose 6-phosphate + NAD+ <=> D-Glucono-1,5-lactone 6-phosphate + NADH + H+ (R10907, EC 1.1.1.363). Catalysed by glucose-6-phosphate 1-dehydrogenase: zwf.
(2) D-Glucono-1,5-lactone 6-phosphate <=> 6-Phospho-D-gluconate. D-Glucono-1,5-lactone 6-phosphate + H2O <=> 6-Phospho-D-gluconate (R02035, EC 3.1.1.31). Catalysed by 6-phosphogluconolactonase: pglS (ACSSAF_04490).
(3) 6-Phospho-D-gluconate <=> D-Ribulose 5-phosphate. 6-Phospho-D-gluconate + NADP+ <=> D-Ribulose 5-phosphate + CO2 + NADPH + H+ (R01528, EC 1.1.1.44). Catalysed by 6-phosphogluconate dehydrogenase: gndA (ACSSAF_06945). Alternatively: 6-Phospho-D-gluconate + NAD+ <=> D-Ribulose 5-phosphate + CO2 + NADH + H+ (R10221, EC 1.1.1.343). Catalysed by 6-phosphogluconate dehydrogenase: gndA.

Reaction sequence 2:
(1) D-Ribulose 5-phosphate + Formaldehyde <=> D-arabino-Hex-3-ulose 6-phosphate (R05338, EC 4.1.2.43). Catalysed by 3-hexulose-6-phosphate synthase: ACSSAF_13240, hxlA (ACSSAF_13400).
(2) D-arabino-Hex-3-ulose 6-phosphate <=> D-Fructose 6-phosphate (R05339, EC 5.3.1.27). Catalysed by 6-phospho-3-hexuloisomerase: hxlB (ACSSAF_11325), hxlB (ACSSAF_13235), hxlB (ACSSAF_13395).
(3) D-Fructose 6-phosphate <=> D-Fructose 1,6-bisphosphate. ATP + D-Fructose 6-phosphate <=> ADP + D-Fructose 1,6-bisphosphate (R00756, EC 2.7.1.11). Catalysed by 6-phosphofructokinase 1: pfkA (ACSSAF_05665).
(4) D-Fructose 1,6-bisphosphate <=> D-Glyceraldehyde 3-phosphate. D-Fructose 1,6-bisphosphate <=> Glycerone phosphate + D-Glyceraldehyde 3-phosphate (R01068, EC 4.1.2.13). Catalysed by fructose-bisphosphate aldolase, class II: fdaB (ACSSAF_03910).

Reaction sequence 3 (genes listed for only part of it):
(1) D-Fructose 6-phosphate + D-Glyceraldehyde 3-phosphate <=> D-Erythrose 4-phosphate + D-Xylulose 5-phosphate (R01067, EC 2.2.1.1). Catalysed by transketolase: tkt (ACSSAF_07900).
(2) D-Erythrose 4-phosphate + D-Fructose 6-phosphate <=> Sedoheptulose 7-phosphate + D-Glyceraldehyde 3-phosphate. Reaction R08575.
(3) Sedoheptulose 7-phosphate + D-Glyceraldehyde 3-phosphate <=> D-Ribose 5-phosphate + D-Xylulose 5-phosphate (R01641, EC 2.2.1.1). Catalysed by transketolase: tkt.
(4) D-Xylulose 5-phosphate <=> D-Ribulose 5-phosphate. D-Ribulose 5-phosphate <=> D-Xylulose 5-phosphate (R01529, EC 5.1.3.1). Catalysed by ribulose-phosphate 3-epimerase: rpe (ACSSAF_08500).
(5) D-Ribulose 5-phosphate <=> D-Ribose 5-phosphate. D-Ribose 5-phosphate <=> D-Ribulose 5-phosphate (R01056, EC 5.3.1.6). Catalysed by ribose 5-phosphate isomerase A: ACSSAF_02935; ribose 5-phosphate isomerase B: rpiB (ACSSAF_02735).

Reaction sequence 4 (genes listed for only part of it):
(1) Sulfate <=> Adenylyl sulfate. ATP + Sulfate <=> Diphosphate + Adenylyl sulfate (R00529, EC 2.7.7.4). Catalysed by sulfate adenylyltransferase: sat (ACSSAF_12625).
(2) Adenylyl sulfate <=> 3'-Phosphoadenylyl sulfate. ATP + Adenylyl sulfate <=> ADP + 3'-Phosphoadenylyl sulfate (R00509, EC 2.7.1.25). Catalysed by adenylylsulfate kinase: cysC (ACSSAF_12620).
(3) 3'-Phosphoadenylyl sulfate <=> Sulfite. Reaction R02021.
(4) Sulfite <=> Hydrogen sulfide. Reaction R00858 or R00859.

Reaction sequence 5 (genes listed for only part of it):
(1) CO2 + D-Ribulose 1,5-bisphosphate <=> 3-Phospho-D-glycerate. Reaction R00024.
(2) 3-Phospho-D-glycerate <=> 3-Phospho-D-glyceroyl phosphate. Reaction R01512.
(3) 3-Phospho-D-glyceroyl phosphate <=> D-Glyceraldehyde 3-phosphate. D-Glyceraldehyde 3-phosphate + Orthophosphate + NAD+ <=> 3-Phospho-D-glyceroyl phosphate + NADH + H+ (R01061, EC 1.2.1.12, 1.2.1.59). Catalysed by glyceraldehyde 3-phosphate dehydrogenase (phosphorylating): gap (ACSSAF_10285); glyceraldehyde-3-phosphate dehydrogenase (NAD(P)+) (phosphorylating): gap (ACSSAF_05715). Alternatively: D-Glyceraldehyde 3-phosphate + Orthophosphate + NADP+ <=> 3-Phospho-D-glyceroyl phosphate + NADPH + H+ (R01063, EC 1.2.1.59). Catalysed by glyceraldehyde-3-phosphate dehydrogenase (NAD(P)+) (phosphorylating): gap.
(4) D-Glyceraldehyde 3-phosphate <=> Glycerone phosphate (R01015, EC 5.3.1.1). Catalysed by triosephosphate isomerase (TIM): tpiA (ACSSAF_10275).
(5) D-Glyceraldehyde 3-phosphate + Glycerone phosphate <=> D-Fructose 1,6-bisphosphate. Reaction R01068 (fdaB), as in step 4 of reaction sequence 2.
(6) D-Fructose 1,6-bisphosphate <=> D-Fructose 6-phosphate. Reaction R00762.
(7) D-Fructose 6-phosphate + D-Glyceraldehyde 3-phosphate <=> D-Erythrose 4-phosphate + D-Xylulose 5-phosphate. Reaction R01067 (tkt), as in step 1 of reaction sequence 3.
(8) D-Erythrose 4-phosphate + Glycerone phosphate <=> Sedoheptulose 1,7-bisphosphate. Sedoheptulose 1,7-bisphosphate <=> Glycerone phosphate + D-Erythrose 4-phosphate (R01829, EC 4.1.2.13). Catalysed by fructose-bisphosphate aldolase, class II: fdaB.
(9) From the product of step 7: D-Erythrose 4-phosphate + D-Fructose 6-phosphate <=> Sedoheptulose 7-phosphate + D-Glyceraldehyde 3-phosphate. Reaction R08575.
(10) From the product of step 8: Sedoheptulose 1,7-bisphosphate <=> Sedoheptulose 7-phosphate. Reaction R01845.
(11) Sedoheptulose 7-phosphate + D-Glyceraldehyde 3-phosphate <=> D-Ribose 5-phosphate + D-Xylulose 5-phosphate. Reaction R01641 (tkt), as in step 3 of reaction sequence 3.
(12) D-Ribose 5-phosphate <=> D-Ribulose 5-phosphate. Reaction R01056 (ACSSAF_02935, rpiB), as in step 5 of reaction sequence 3.
(13) From the product of step 11: D-Xylulose 5-phosphate <=> D-Ribulose 5-phosphate. Reaction R01529 (rpe), as in step 4 of reaction sequence 3.
(14) D-Ribulose 5-phosphate <=> D-Ribulose 1,5-bisphosphate. Reaction R01523.

Reaction sequence 6 (genes listed for only part of it):
(1) Acetyl-CoA <=> Pyruvate. Reaction R01196 or R10866.
(2) Pyruvate <=> Phosphoenolpyruvate. ATP + Pyruvate + Orthophosphate <=> AMP + Phosphoenolpyruvate + Diphosphate (R00206, EC 2.7.9.1). Catalysed by pyruvate, orthophosphate dikinase: ppdK (ACSSAF_01170).
(3) Phosphoenolpyruvate <=> Oxaloacetate. Reaction R00345.
(4) Oxaloacetate <=> (S)-Malate. (S)-Malate + NAD+ <=> Oxaloacetate + NADH + H+ (R00342, EC 1.1.1.37). Catalysed by malate dehydrogenase: mdh (ACSSAF_10730).
(5) (S)-Malate <=> Fumarate. (S)-Malate <=> Fumarate + H2O (R01082, EC 4.2.1.2). Catalysed by fumarate hydratase, class II: fumC (ACSSAF_04995).
(6) Fumarate <=> Succinate. Quinone + Succinate <=> Hydroquinone + Fumarate (R02164, EC 1.3.5.1). Catalysed by succinate dehydrogenase flavoprotein subunit: sdhA (ACSSAF_08835); succinate dehydrogenase iron-sulfur subunit: sdhB (ACSSAF_08830).
(7) Succinate <=> Succinyl-CoA. ATP + Succinate + CoA <=> ADP + Orthophosphate + Succinyl-CoA (R00405, EC 6.2.1.5). Catalysed by succinyl-CoA synthetase alpha subunit: sucD (ACSSAF_08350); succinyl-CoA synthetase beta subunit: sucC (ACSSAF_08355).
(8) Succinyl-CoA <=> 2-Oxoglutarate. Reaction R01197.
(9) 2-Oxoglutarate <=> Isocitrate. Isocitrate + NADP+ <=> 2-Oxoglutarate + CO2 + NADPH + H+ (R00267, EC 1.1.1.42). Catalysed by isocitrate dehydrogenase: icd (ACSSAF_05685).
(10) Isocitrate <=> cis-Aconitate. Isocitrate <=> cis-Aconitate + H2O (R01900, EC 4.2.1.3). Catalysed by aconitate hydratase A / 2-methylisocitrate dehydratase: acnA (ACSSAF_07860).
(11) cis-Aconitate <=> Citrate. Citrate <=> cis-Aconitate + H2O (R01325, EC 4.2.1.3). Catalysed by aconitate hydratase A / 2-methylisocitrate dehydratase: acnA.
(12) Citrate <=> (3S)-Citryl-CoA. Reaction R01322.
(13) (3S)-Citryl-CoA <=> Oxaloacetate + Acetyl-CoA. Reaction R00354.

Further reactions:
* Acetyl-CoA <=> Malonyl-CoA. ATP + Acetyl-CoA + HCO3- <=> ADP + Orthophosphate + Malonyl-CoA (R00742, EC 6.4.1.2). Catalysed by acetyl-CoA carboxylase, biotin carboxylase subunit: accC (ACSSAF_06860); acetyl-CoA carboxylase carboxyl transferase subunit beta: accD (ACSSAF_05655).
* Propenoyl-CoA <=> Propanoyl-CoA. Propanoyl-CoA + NADP+ <=> Propenoyl-CoA + NADPH + H+ (R00919, EC 1.3.1.-). Catalysed by acrylyl-CoA reductase (NADPH): ACSSAF_02770.
* Catechol <=> 2-Hydroxymuconate semialdehyde. Catechol + Oxygen <=> 2-Hydroxymuconate semialdehyde (R00816, EC 1.13.11.2). Catalysed by catechol 2,3-dioxygenase: ACSSAF_08675.
* 4-Methylcatechol <=> 2-Hydroxy-5-methyl-cis,cis-muconic semialdehyde. 4-Methylcatechol + Oxygen <=> 2-Hydroxy-5-methyl-cis,cis-muconic semialdehyde (R05295, EC 1.13.11.2). Catalysed by catechol 2,3-dioxygenase: ACSSAF_08675.
* Isocitrate <=> Oxalosuccinate. Isocitrate + NADP+ <=> Oxalosuccinate + NADPH + H+ (R01899, EC 1.1.1.42). Catalysed by isocitrate dehydrogenase: icd.
* Oxalosuccinate <=> 2-Oxoglutarate. Oxalosuccinate <=> 2-Oxoglutarate + CO2 (R00268, EC 1.1.1.42). Catalysed by isocitrate dehydrogenase: icd.
* 2-Oxoglutarate <=> L-Glutamate. L-Glutamate + NADP+ + H2O <=> 2-Oxoglutarate + Ammonia + NADPH + H+ (R00248, EC 1.4.1.13). Catalysed by glutamate synthase (NADPH) large chain: gltB (ACSSAF_12090).
* 5-Aminopentanoate <=> 5-Oxopentanoate. 5-Aminopentanoate + 2-Oxoglutarate <=> 5-Oxopentanoate + L-Glutamate (R02274, EC 2.6.1.48). Catalysed by 4-aminobutyrate aminotransferase / (S)-3-amino-2-methylpropionate transaminase / 5-aminovalerate transaminase: gabT (ACSSAF_01230).
* Glycine <=> L-Serine. 5,10-Methylenetetrahydrofolate + Glycine + H2O <=> Tetrahydrofolate + L-Serine (R00945, EC 2.1.2.1). Catalysed by glycine hydroxymethyltransferase: glyA (ACSSAF_03970).
* 2-Phospho-D-glycerate <=> Phosphoenolpyruvate. 2-Phospho-D-glycerate <=> Phosphoenolpyruvate + H2O (R00658, EC 4.2.1.11). Catalysed by enolase 1/2/3: eno (ACSSAF_10265).
* Acetyl phosphate <=> Acetyl-CoA. Acetyl-CoA + Orthophosphate <=> CoA + Acetyl phosphate (R00230, EC 2.3.1.8). Catalysed by phosphate acetyltransferase: pta (ACSSAF_11245).
* Acetate <=> Acetyl-CoA. ATP + Acetate + CoA <=> AMP + Diphosphate + Acetyl-CoA (R00235, EC 6.2.1.1). Catalysed by acetyl-CoA synthetase: acsA (ACSSAF_05480), mbcS (ACSSAF_12515).
* 10-Formyltetrahydrofolate <=> 5,10-Methenyltetrahydrofolate. 5,10-Methenyltetrahydrofolate + H2O <=> 10-Formyltetrahydrofolate + H+ (R01655, EC 3.5.4.9). Catalysed by methylenetetrahydrofolate dehydrogenase (NADP+) / methenyltetrahydrofolate cyclohydrolase: folD (ACSSAF_09225).
* 5,10-Methenyltetrahydrofolate <=> 5,10-Methylenetetrahydrofolate. 5,10-Methylenetetrahydrofolate + NADP+ <=> 5,10-Methenyltetrahydrofolate + NADPH (R01220, EC 1.5.1.5). Catalysed by methylenetetrahydrofolate dehydrogenase (NADP+) / methenyltetrahydrofolate cyclohydrolase: folD.
* (2R)-3-Sulfolactate <=> 3-Sulfopyruvate. (2R)-3-Sulfolactate + NAD+ <=> 3-Sulfopyruvate + NADH + H+ (R07136, EC 1.1.1.37). Catalysed by malate dehydrogenase: mdh.
* 4-Phospho-L-aspartate <=> L-Aspartate 4-semialdehyde. L-Aspartate 4-semialdehyde + Orthophosphate + NADP+ <=> 4-Phospho-L-aspartate + NADPH + H+ (R02291, EC 1.2.1.11). Catalysed by aspartate-semialdehyde dehydrogenase: ACSSAF_07480.
* D-Galacturonate <=> D-Tagaturonate (R01983, EC 5.3.1.12). Catalysed by glucuronate isomerase: uxaC (ACSSAF_11460).
* Oxaloacetate <=> Phosphoenolpyruvate. ATP + Oxaloacetate <=> ADP + Phosphoenolpyruvate + CO2 (R00341, EC 4.1.1.49). Catalysed by phosphoenolpyruvate carboxykinase (ATP): pckA (ACSSAF_05225).
* (Z)-But-2-ene-1,2,3-tricarboxylate <=> (2S,3R)-3-Hydroxybutane-1,2,3-tricarboxylate. (2S,3R)-3-Hydroxybutane-1,2,3-tricarboxylate <=> (Z)-But-2-ene-1,2,3-tricarboxylate + H2O (R04425, EC 4.2.1.99). Catalysed by aconitate hydratase A / 2-methylisocitrate dehydratase: acnA.
* Acetaldehyde <=> Acetate. Acetaldehyde + NADP+ + H2O <=> Acetate + NADPH + H+ (R00711, EC 1.2.1.-). Catalysed by aldehyde dehydrogenase: exaC (ACSSAF_00980).
* Glycolaldehyde <=> Glycolate. Glycolaldehyde + NAD+ + H2O <=> Glycolate + NADH + H+ (R01333, EC 1.2.1.21). Catalysed by lactaldehyde dehydrogenase / glycolaldehyde dehydrogenase: aldA (ACSSAF_00385), aldA (ACSSAF_02120).
* Pyruvate <=> Phosphoenolpyruvate. ATP + Pyruvate <=> ADP + Phosphoenolpyruvate (R00200, EC 2.7.1.40). Catalysed by pyruvate kinase: pyk (ACSSAF_05670).
* Pyruvate <=> Acetyl-CoA. Pyruvate + CoA + NAD+ <=> Acetyl-CoA + CO2 + NADH + H+ (R00209, EC 1.2.1.104). Catalysed by pyruvate dehydrogenase E1 component subunit alpha: pdhA (ACSSAF_09075); dihydrolipoyl dehydrogenase: lpdA (ACSSAF_06905), lpdA (ACSSAF_09060).
* L-Glutamate <=> L-Glutamine. 2 L-Glutamate + NADP+ <=> L-Glutamine + 2-Oxoglutarate + NADPH + H+ (R00114, EC 1.4.1.13). Catalysed by glutamate synthase (NADPH) large chain: gltB.
* 2-Oxoglutarate <=> Succinyl-CoA. 2-Oxoglutarate + CoA + NAD+ <=> Succinyl-CoA + CO2 + NADH + H+ (R08549, EC 1.2.1.105). Catalysed by dihydrolipoyl dehydrogenase: lpdA; 2-oxoglutarate dehydrogenase E2 component (dihydrolipoamide succinyltransferase): sucB (ACSSAF_07355).
* 4-Aminobutanoate <=> Succinate semialdehyde. 4-Aminobutanoate + 2-Oxoglutarate <=> Succinate semialdehyde + L-Glutamate (R01648, EC 2.6.1.19). Catalysed by 4-aminobutyrate aminotransferase / (S)-3-amino-2-methylpropionate transaminase / 5-aminovalerate transaminase: gabT.
* L-Glutamyl-tRNA(Glu) <=> (S)-4-Amino-5-oxopentanoate. L-Glutamyl-tRNA(Glu) + NADPH + H+ <=> (S)-4-Amino-5-oxopentanoate + tRNA(Glu) + NADP+ (R04109, EC 1.2.1.70). Catalysed by glutamyl-tRNA reductase: hemA (ACSSAF_05785).
* 5-Aminolevulinate <=> Porphobilinogen. 2 5-Aminolevulinate <=> Porphobilinogen + 2 H2O (R00036, EC 4.2.1.24). Catalysed by porphobilinogen synthase: hemB (ACSSAF_05805).
* Porphobilinogen <=> Hydroxymethylbilane. 4 Porphobilinogen + H2O <=> Hydroxymethylbilane + 4 Ammonia (R00084, EC 2.5.1.61). Catalysed by hydroxymethylbilane synthase: hemC (ACSSAF_05795).
* Uroporphyrinogen III <=> Precorrin 2. 2 S-Adenosyl-L-methionine + Uroporphyrinogen III <=> 2 S-Adenosyl-L-homocysteine + Precorrin 2 (R03194, EC 2.1.1.107). Catalysed by uroporphyrin-III C-methyltransferase: cobA (ACSSAF_12645).
* 3-Phospho-D-glycerate <=> 3-Phosphonooxypyruvate. 3-Phospho-D-glycerate + NAD+ <=> 3-Phosphonooxypyruvate + NADH + H+ (R01513, EC 1.1.1.95). Catalysed by D-3-phosphoglycerate dehydrogenase / 2-oxoglutarate reductase: serA (ACSSAF_05520).
* D-Lysine <=> 6-Amino-2-oxohexanoate. D-Lysine + 2-Oxo acid <=> 6-Amino-2-oxohexanoate + D-Amino acid (R02851, EC 2.6.1.21). Catalysed by D-alanine transaminase: dat (ACSSAF_05395).
* L-Serine <=> O-Acetyl-L-serine. L-Serine + Acetyl-CoA <=> O-Acetyl-L-serine + CoA (R00586, EC 2.3.1.30). Catalysed by serine O-acetyltransferase: cysE (ACSSAF_11665).
* Hydrogen sulfide + O-Acetyl-L-serine <=> Acetate + L-Cysteine. O-Acetyl-L-serine + Hydrogen sulfide <=> L-Cysteine + Acetate (R00897, EC 2.5.1.47). Catalysed by cysteine synthase: cysK (ACSSAF_11830).
* L-Serine <=> 5,10-Methylenetetrahydromethanopterin. L-Serine + 5,6,7,8-Tetrahydromethanopterin <=> 5,10-Methylenetetrahydromethanopterin + Glycine + H2O (R09099, EC 2.1.2.1). Catalysed by glycine hydroxymethyltransferase: glyA.
* 2-Phospho-D-glycerate <=> 3-Phospho-D-glycerate (R01518, EC 5.4.2.12). Catalysed by 2,3-bisphosphoglycerate-independent phosphoglycerate mutase: gpmI (ACSSAF_10270).
* Formate <=> CO2. Formate + NAD+ <=> H+ + CO2 + NADH (R00519, EC 1.17.1.9). Catalysed by formate dehydrogenase major subunit: fdhF (ACSSAF_03090).
* 2,3-Dihydroxytoluene <=> 2-Hydroxy-6-keto-2,4-heptadienoate. 2,3-Dihydroxytoluene + Oxygen <=> 2-Hydroxy-6-keto-2,4-heptadienoate (R04089, EC 1.13.11.2). Catalysed by catechol 2,3-dioxygenase: ACSSAF_08675.
* D-Gluconic acid <=> 6-Phospho-D-gluconate. ATP + D-Gluconic acid <=> ADP + 6-Phospho-D-gluconate (R01737, EC 2.7.1.12). Catalysed by gluconokinase: gntK (ACSSAF_02225).
* L-Aspartate 4-semialdehyde <=> (2S,4S)-4-Hydroxy-2,3,4,5-tetrahydrodipicolinate. L-Aspartate 4-semialdehyde + Pyruvate <=> (2S,4S)-4-Hydroxy-2,3,4,5-tetrahydrodipicolinate + H2O (R10147, EC 4.3.3.7). Catalysed by 4-hydroxy-tetrahydrodipicolinate synthase: dapA (ACSSAF_07475).
* (S)-Allantoin <=> Allantoate. (S)-Allantoin + H2O <=> Allantoate (R02425, EC 3.5.2.5). Catalysed by allantoinase: allB (ACSSAF_12235).
* Urea <=> HCO3- + Ammonia. Urea + 2 H2O <=> HCO3- + 2 Ammonia (R13420, EC 3.5.1.5). Catalysed by urease subunit alpha: ureC (ACSSAF_01525).
* (S)-Ureidoglycolate <=> Oxalureate. (S)-Ureidoglycolate + NAD+ <=> Oxalureate + NADH + H+ (R02935, EC 1.1.1.350). Catalysed by ureidoglycolate dehydrogenase (NAD+): allD (ACSSAF_12200), allD (ACSSAF_12205).
* (S)-Ureidoglycolate <=> Oxalureate. (S)-Ureidoglycolate + NADP+ <=> Oxalureate + NADPH + H+ (R02936, EC 1.1.1.154). Catalysed by ureidoglycolate dehydrogenase (NAD+): allD.
* (S)-Ureidoglycine <=> (S)-Ureidoglycolate. (S)-Ureidoglycine + H2O <=> (S)-Ureidoglycolate + Ammonia (R05554, EC 3.5.3.26). Catalysed by (S)-ureidoglycine aminohydrolase: allE (ACSSAF_12210).
* D-Glucose 1-phosphate <=> UDP-glucose. UTP + D-Glucose 1-phosphate <=> Diphosphate + UDP-glucose (R00289, EC 2.7.7.9). Catalysed by UTP--glucose-1-phosphate uridylyltransferase: galU (ACSSAF_10700).
* D-Fructose 1-phosphate <=> Glycerone phosphate. D-Fructose 1-phosphate <=> Glycerone phosphate + D-Glyceraldehyde (R02568, EC 4.1.2.13). Catalysed by fructose-bisphosphate aldolase, class II: fdaB.
* beta-D-Glucose <=> D-Glucono-1,5-lactone. beta-D-Glucose + NAD+ <=> D-Glucono-1,5-lactone + NADH + H+ (R01520, EC 1.1.1.47). Catalysed by glucose 1-dehydrogenase: ACSSAF_03330.
* beta-D-Glucose <=> D-Glucono-1,5-lactone. beta-D-Glucose + NADP+ <=> D-Glucono-1,5-lactone + NADPH + H+ (R01521, EC 1.1.1.47). Catalysed by glucose 1-dehydrogenase: ACSSAF_03330.
* 2,4,6/3,5-Pentahydroxycyclohexanone <=> 3D-3,5/4-Trihydroxycyclohexane-1,2-dione. 2,4,6/3,5-Pentahydroxycyclohexanone <=> 3D-3,5/4-Trihydroxycyclohexane-1,2-dione + H2O (R02782, EC 4.2.1.44). Catalysed by inosose dehydratase: iolE (ACSSAF_12810), iolE (ACSSAF_13105).
* 2-Deoxy-5-keto-D-gluconic acid <=> 2-Deoxy-5-keto-D-gluconic acid 6-phosphate. 2-Deoxy-5-keto-D-gluconic acid + ATP <=> 2-Deoxy-5-keto-D-gluconic acid 6-phosphate + ADP (R05661, EC 2.7.1.92). Catalysed by 5-dehydro-2-deoxygluconokinase: iolC (ACSSAF_12815).
* D-Glucuronate <=> D-Fructuronate (R01482, EC 5.3.1.12). Catalysed by glucuronate isomerase: uxaC.
* L-Homoserine <=> O-Phospho-L-homoserine. ATP + L-Homoserine <=> ADP + O-Phospho-L-homoserine (R01771, EC 2.7.1.39). Catalysed by homoserine kinase: thrB (ACSSAF_07960).
* O-Phospho-L-homoserine <=> L-Threonine. O-Phospho-L-homoserine + H2O <=> L-Threonine + Orthophosphate (R01466, EC 4.2.3.1). Catalysed by threonine synthase: thrC (ACSSAF_07965).
* L-Homoserine <=> O-Succinyl-L-homoserine. Succinyl-CoA + L-Homoserine <=> CoA + O-Succinyl-L-homoserine (R01777, EC 2.3.1.46). Catalysed by homoserine O-acetyltransferase/O-succinyltransferase: metX (ACSSAF_00060).
* (S)-Lactaldehyde <=> (S)-Lactate. (S)-Lactaldehyde + NAD+ + H2O <=> (S)-Lactate + NADH + H+ (R01446, EC 1.2.1.22). Catalysed by lactaldehyde dehydrogenase / glycolaldehyde dehydrogenase: aldA.
* (S)-Lactate <=> Pyruvate. (S)-Lactate + NAD+ <=> Pyruvate + NADH + H+ (R00703, EC 1.1.1.27). Catalysed by L-lactate dehydrogenase: ACSSAF_01440.
* meso-2,6-Diaminoheptanedioate <=> L-Lysine. meso-2,6-Diaminoheptanedioate <=> L-Lysine + CO2 (R00451, EC 4.1.1.20). Catalysed by diaminopimelate decarboxylase: lysA (ACSSAF_07450).
* D-Allose 6-phosphate <=> D-Allulose 6-phosphate (R09030, EC 5.3.1.6). Catalysed by ribose 5-phosphate isomerase B: rpiB.
* 2,3,4,5-Tetrahydrodipicolinate <=> (2S,4S)-4-Hydroxy-2,3,4,5-tetrahydrodipicolinate. 2,3,4,5-Tetrahydrodipicolinate + NAD+ + H2O <=> (2S,4S)-4-Hydroxy-2,3,4,5-tetrahydrodipicolinate + NADH + H+ (R04198, EC 1.17.1.8). Catalysed by 4-hydroxy-tetrahydrodipicolinate reductase: dapB (ACSSAF_07470).
* 2,3,4,5-Tetrahydrodipicolinate <=> (2S,4S)-4-Hydroxy-2,3,4,5-tetrahydrodipicolinate. 2,3,4,5-Tetrahydrodipicolinate + NADP+ + H2O <=> (2S,4S)-4-Hydroxy-2,3,4,5-tetrahydrodipicolinate + NADPH + H+ (R04199, EC 1.17.1.8). Catalysed by 4-hydroxy-tetrahydrodipicolinate reductase: dapB.
* 3-Sulfocatechol <=> 2-Hydroxymuconate. 3-Sulfocatechol + Oxygen + H2O <=> 2-Hydroxymuconate + Sulfite (R07795, EC 1.13.11.2). Catalysed by catechol 2,3-dioxygenase: ACSSAF_08675.
* 3-Vinylcatechol <=> 2-Hydroxy-6-oxoocta-2,4,7-trienoate. 3-Vinylcatechol + Oxygen <=> 2-Hydroxy-6-oxoocta-2,4,7-trienoate (R05404, EC 1.13.11.2). Catalysed by catechol 2,3-dioxygenase: ACSSAF_08675.
* 4-Chlorocatechol <=> 5-Chloro-2-hydroxymuconic semialdehyde. 4-Chlorocatechol + Oxygen <=> 5-Chloro-2-hydroxymuconic semialdehyde (R05406, EC 1.13.11.2). Catalysed by catechol 2,3-dioxygenase: ACSSAF_08675.

This pathway is Microbial metabolism in diverse environments - Staphylococcus succinus.
KEGG pathway ssuc01120
Class: Pathway map

Modules complete in this genome:
* Formaldehyde assimilation, ribulose monophosphate pathway (M00345)
* Pentose phosphate pathway, oxidative phase, glucose-6P => ribulose-5P (M00006)
* Pentose phosphate pathway, non-oxidative phase, fructose-6P => ribose-5P (M00007)
* Assimilatory sulfate reduction, sulfate => H2S (M00176)
* Phosphate acetyltransferase-acetate kinase pathway, acetyl-CoA => acetate (M00579)
* Pentose phosphate pathway, archaea, fructose-6P => ribose-5P (M00580)
